De Novo Triacylglycerol Biosynthesis TG(22:0/i-21:0/i-20:0) (SMP0036765, PW037667)

Organism: Homo sapiens
Category: Metabolic

Reactions
1. NADH + Dihydroxyacetone phosphate + Hydrogen Ion => NAD + Glycerol 3-phosphate; catalysed by Glycerol-3-phosphate dehydrogenase [NAD(+)], cytoplasmic (GPD1)
2. Docosanoyl-CoA + Glycerol 3-phosphate => Coenzyme A + LPA(22:0/0:0); catalysed by Glycerol-3-phosphate acyltransferase 1, mitochondrial (GPAM)
3. Isoheneicosanoyl-CoA + LPA(22:0/0:0) => Coenzyme A + PA(22:0/i-21:0); catalysed by 1-acyl-sn-glycerol-3-phosphate acyltransferase alpha (AGPAT1)
4. Water + PA(22:0/i-21:0) => DG(22:0/i-21:0/0:0) + Phosphate; catalysed by Phosphatidate phosphatase LPIN1 (LPIN1)
5. DG(22:0/i-21:0/0:0) + Isoeicosanoyl-CoA => Coenzyme A + TG(22:0/i-21:0/i-20:0); catalysed by Diacylglycerol O-acyltransferase 1 (DGAT1)

Linked pathways
Glycolysis via Dihydroxyacetone phosphate

Proteins
Glycerol-3-phosphate acyltransferase 1, mitochondrial (GPAM, Q9HCL2); Glycerol-3-phosphate dehydrogenase [NAD(+)], cytoplasmic (GPD1, P21695); 1-acyl-sn-glycerol-3-phosphate acyltransferase alpha (AGPAT1, Q99943); Diacylglycerol O-acyltransferase 1 (DGAT1, O75907); Phosphatidate phosphatase LPIN1 (LPIN1, Q14693)

Metabolites
Coenzyme A; DG(22:0/i-21:0/0:0); Dihydroxyacetone phosphate; Docosanoyl-CoA; Glycerol 3-phosphate; Hydrogen Ion; Isoeicosanoyl-CoA; Isoheneicosanoyl-CoA; LPA(22:0/0:0); NAD; NADH; PA(22:0/i-21:0); Phosphate; TG(22:0/i-21:0/i-20:0); Water

Description
A triglyceride (TG, triacylglycerol, TAG, or triacylglyceride) is an ester derived from glycerol and three fatty acids. Triglycerides are the main constituents of body fat in humans and other animals, as well as vegetable fat. They are also present in the blood to enable the bidirectional transference of adipose fat and blood glucose from the liver, and are a major component of human skin oils. (Wikipedia) De novo biosynthesis of triglycerides is also known as the phosphatidic acid pathway, and it is mainly associated with the liver and adipose tissue. All membrane-localized enzymes are coloured dark green in the image. First, dihydroxyacetone phosphate (or glycerone phosphate) from glycolysis is used by the cytosolic enzyme glycerol-3-phosphate dehydrogenase [NAD(+)] to synthesize sn-glycerol 3-phosphate. Second, the mitochondrial outer membrane enzyme glycerol-3-phosphate acyltransferase esterifies an acyl-group to the sn-1 position of sn-glycerol 3-phosphate to form 1-acyl-sn-glycerol 3-phosphate (lysophosphatidic acid or LPA). The next three steps are localized to the endoplasmic reticulum membrane. The enzyme 1-acyl-sn-glycerol-3-phosphate acyltransferase converts LPA into phosphatidic acid (1,2-diacyl-sn-glycerol 3-phosphate) by esterifying an acyl-group to the sn-2 position of the glycerol backbone. Next, magnesium-dependent phosphatidate phosphatase catalyzes the conversion of phosphatidic acid into diacylglycerol. Last, the enzyme diacylglycerol O-acyltransferase synthesizes triacylglycerol from diacylglycerol and a fatty acyl-CoA.

References
PMID 18238778, PMID 21873652, PMID 16214399, PMID 8944226, PMID 24549054, PMID 7772607, PMID 14702039, PMID 17974005